One subsystem of platelet (rlecover007/CHEME7700_FinalProject), a genome-scale metabolic model of Homo sapiens: 9 reactions and 16 genes.

reaction | equation | compartment | EC | gene rule | PMID
glutathione peroxidase (e) | 2 Reduced glutathione + Hydrogen peroxide ⇌ Oxidized glutathione + 2 H2O | extracellular | 1.11.1.9 | (GPX3) or (GPX6) | -
glutathione peroxidase, mitochondria | 2 Reduced glutathione + Hydrogen peroxide ⇌ Oxidized glutathione + 2 H2O | mitochondrion | 1.11.1.9 | (PRDX3) or (PRDX3) or (GPX4) | -
alanyl aminopeptidase (cys-gly) (e) | Cys-Gly + H2O → L-Cysteine + Glycine | extracellular | 3.4.11.1, 3.4.11.2, 3.4.11.23 | ANPEP | -
gamma-glutamylcyclotransferase | 5-L-Glutamyl-L-alanine [extracellular] → 5-Oxoproline [cytoplasm] + L-Alanine [cytoplasm] | several | - | GGCT | -
5-Oxoproline amidohydrolase (ATP-hydrolysing) (ir) | 5-Oxoproline + ATP + 2 H2O → ADP + L-Glutamate + H+ + Phosphate | cytoplasm | - | OPLAH | -
gamma-glutamylcysteine synthetase | ATP + L-Cysteine + L-Glutamate → ADP + gamma-L-Glutamyl-L-cysteine + H+ + Phosphate | cytoplasm | 6.3.2.2 | (GCLC) and (GCLM) | -
glutathione synthetase | ATP + gamma-L-Glutamyl-L-cysteine + Glycine → ADP + Reduced glutathione + H+ + Phosphate | cytoplasm | 6.3.2.3 | GSS | -
glutathione peroxidase | 2 Reduced glutathione + Hydrogen peroxide ⇌ Oxidized glutathione + 2 H2O | cytoplasm | - | (PRDX2) or (PRDX1) or (GPX2) or (GPX1) or (PRDX1) or (GPX1) or (PRDX1) or (PRDX2) or (GPX4) or (PRDX2) | -
g-glutamyltransferase (e) | L-Alanine [cytoplasm] + Reduced glutathione [cytoplasm] → Cys-Gly [extracellular] + 5-L-Glutamyl-L-alanine [extracellular] | several | - | (GGT3P) or (GGT1) or (GGT1) or (GGT1) | -

Subsystem: Glutathione Metabolism